Path2Models BMID000000141955: Novobiocin biosynthesis
Organism: Helicobacter hepaticus (strain ATCC 51449 / 3B1)
2 reactions and 4 genes.
The model assigns no subsystems; reactions are grouped by the KEGG pathway of their KEGG reaction, so a group may be only a fragment of its pathway. Arrows are two-way because the pipeline did not curate directions.

reaction | equation | compartment | EC | gene rule | PMID
L-tyrosine:2-oxoglutarate aminotransferase | 2-oxoglutarate + L-tyrosine zwitterion <=> 3-(4-hydroxyphenyl)pyruvate + L-glutamate | intracellular | 2.6.1.1, 2.6.1.5, 2.6.1.57, 2.6.1.9 | HH1671 or HH0612 | -
Prephenate:NAD+ oxidoreductase(decarboxylating) | prephenate + NAD(+) <=> NADH(2-) + CO(2) + 3-(4-hydroxyphenyl)pyruvate | intracellular | 1.3.1.12, 1.3.1.43, 1.3.1.52 | HH0993 or MetaCyc_GHUA_1028_MONOMER | -

Genes: HH1671, HH0612, HH0993, MetaCyc_GHUA_1028_MONOMER